Vitamin B6 metabolism in Escherichia coli DEC13C
Subsystem of AGORA2 Escherichia coli DEC13C, a genome-scale metabolic model of Escherichia coli DEC13C, version 2.01. It holds 15 reactions and 19 genes.

1. Erythrose 4-phosphate dehydrogenase, EC 1.2.1.72
   D-Erythrose 4-phosphate + H2O + NAD+ <-> 4-Phospho-D-erythronate + 2 H+ + NADH  (cytosol)
   Genes: 868198.3.1820.peg

2. Erythronate 4-phosphate (4per) dehydrogenase, EC 1.1.1.290
   4-Phospho-D-erythronate + NAD+ <-> H+ + NADH + 2-Oxo-3-hydroxy-4-phosphobutanoate  (cytosol)
   Genes: 868198.3.2951_3.peg

3. O-Phospho-4-hydroxy-L-threonine:2-oxoglutarate aminotransferase, EC 2.6.1.52
   L-glutamate + 2-Oxo-3-hydroxy-4-phosphobutanoate <-> 2-Oxoglutarate + O-Phospho-4-hydroxy-L-threonine  (cytosol)
   Genes: 868198.3.1194.peg

4. 4-Hydroxy-L-threonine synthase, EC 4.2.3.1
   H2O + O-Phospho-4-hydroxy-L-threonine -> 4-Hydroxy-L-threonine + phosphate  (cytosol)
   Genes: BC76_RS00025 or WP_000781063.1

5. NAD-dependent threonine 4-phosphate dehydrogenase, EC 1.1.1.262
   NAD+ + O-Phospho-4-hydroxy-L-threonine <-> 2-Amino-3-oxo-4-phosphonooxybutyrate + H+ + NADH  (cytosol)
   Genes: 868198.3.203_6.peg

6. 4-hydroxythreonine-4-phosphate dehydrogenase, EC 1.1.1.262
   2-Amino-3-oxo-4-phosphonooxybutyrate + H+ -> 3-Amino-2-oxopropyl phosphate + CO2  (cytosol)
   Genes: WP_000241259.1 or BC76_RS23590

7. pyridoxine 5-phosphate synthase, EC 2.6.99.2
   3-Amino-2-oxopropyl phosphate + 1-deoxy-D-xylulose 5-phosphate -> 2 H2O + H+ + Pyridoxine 5-phosphate + phosphate  (cytosol)
   Genes: 868198.3.3178.peg

8. Pyridoxine 5-Phosphate Oxidase, EC 1.4.3.5
   O2 + Pyridoxine 5-phosphate -> Hydrogen peroxide + Pyridoxal 5-phosphate  (cytosol)
   Genes: 868198.3.2056.peg

9. Pyridoxal 5-Phosphate Phosphatase, EC 3.1.3.74
   H2O + Pyridoxal 5-phosphate -> phosphate + Pyridoxal  (cytosol)
   Genes: 868198.3.893_16.peg

10. Pyridoxal Kinase, EC 2.7.1.35
   ATP + Pyridoxal -> ADP + H+ + Pyridoxal 5-phosphate  (cytosol)
   Genes: 868198.3.2054_11.peg or 868198.3.3029_11.peg

11. pyridoxine 5-phosphate oxidase (anaerboic, EC 1.4.3.5
   NAD+ + Pyridoxine 5-phosphate -> H+ + NADH + Pyridoxal 5-phosphate  (cytosol)

12. 4-(phosphonooxy)threonine:NAD oxidoreductase
   NAD+ + O-Phospho-4-hydroxy-L-threonine <-> 3-Amino-2-oxopropyl phosphate + CO2 + NADH  (cytosol)
   Genes: BC76_RS23590 or WP_000241259.1

13. Pyridoxamine Kinase, EC 2.7.1.35
   ATP + Pyridoxamine -> ADP + H+ + Pyridoxamine 5-phosphate  (cytosol)
   Genes: (BC76_RS10640 or WP_000789751.1 or BC76_RS15105) or (BC76_RS00030 or WP_000241660.1)

14. Pyridoxamine 5-Phosphate Oxidase, EC 1.4.3.5
   H2O + O2 + Pyridoxamine 5-phosphate -> Hydrogen peroxide + Ammonium + Pyridoxal 5-phosphate  (cytosol)
   Genes: BC76_RS15095

15. Pyridoxine Kinase, EC 2.7.1.35
   ATP + Pyridoxine -> ADP + H+ + Pyridoxine 5-phosphate  (cytosol)
   Genes: (BC76_RS10640 or WP_000789751.1 or BC76_RS15105) or (WP_000241660.1 or BC76_RS00030)